Mannan Metabolism in an organism or community that the file does not name
Subsystem of SRR9275512.asm1 (Gibbons-Lab/2021_microbiome_course_data), a genome-scale metabolic model of an organism or community that the file does not name. It holds 7 reactions and 2 genes.
The model file names no subsystems; reactions are grouped by the subsystem or pathway that their identifiers have in BiGG, VMH, KEGG or MetaCyc, so a group may be only a fragment of its pathway.

1. Hydrolysis of galactomannan
   Galactomannan(n=4 repeat units mannose, alpha-1,4 man) + 3 H2O -> D-Galactose + 3 D-Mannose  (cytosol)
   Genes: k141_0_101 and k141_40_9

2. Hydrolysis of galactomannan
   Galactomannan(n=6 repeat units mannose, alpha-1,4 man) + 5 H2O -> 2 D-Galactose + 4 D-Mannose  (cytosol)
   Genes: k141_0_101 and k141_40_9

3. Hydrolysis of glucomannan
   Glucomannan (n=4 repeat units, glc beta-1,4 man) + 3 H2O -> D-Glucose + 3 D-Mannose  (cytosol)
   Genes: k141_0_101

4. Hydrolysis of glucomannan
   Glucomannan (n=6 repeat units, glc beta-1,4 man) + 5 H2O -> 2 D-Glucose + 4 D-Mannose  (cytosol)
   Genes: k141_0_101

5. Mannase
   H2O + Mannotetraose -> D-Mannose + Mannotriose (beta-1,4)  (cytosol)
   Genes: k141_0_101

6. Mannase
   H2O + Mannotriose (beta-1,4) -> D-Mannose + Mannobiose (beta-1,4)  (cytosol)
   Genes: k141_0_101

7. Mannase
   H2O + Mannobiose (beta-1,4) -> 2 D-Mannose  (cytosol)
   Genes: k141_0_101